Transport in Saccharomyces cerevisiae S288C (part 5 of 13)
Subsystem of pcYeast (hongzhonglu/Unified_Yeast_GEMs_Database), a genome-scale metabolic model of Saccharomyces cerevisiae S288C. It holds 3563 reactions and 167 genes.
The model file names no subsystems; reactions are grouped by the subsystem or pathway that their identifiers have in BiGG, VMH, KEGG or MetaCyc, so a group may be only a fragment of its pathway.

1263. export YPL057C subunit from Golgi
   YPL057C_subunit [Golgi] -> YPL057C_subunit [cytoplasm]

1264. Importing YJL071W into IMS mitochondrion
   YJL071W_peptide [cytoplasm] -> YJL071W_peptide [mitochondrial membrane]

1265. Importing YJL071W into Matrix mitochondrion
   YJL071W_peptide [mitochondrial membrane] -> YJL071W_peptide [mitochondrion]

1266. Exporting YJL071W from mitochondrion
   YJL071W_subunit [mitochondrion] -> YJL071W_subunit [cytoplasm]

1267. Importing YMR062C into IMS mitochondrion
   YMR062C_peptide [cytoplasm] -> YMR062C_peptide [mitochondrial membrane]

1268. Importing YMR062C into Matrix mitochondrion
   YMR062C_peptide [mitochondrial membrane] -> YMR062C_peptide [mitochondrion]

1269. Exporting YMR062C from mitochondrion
   YMR062C_subunit [mitochondrion] -> YMR062C_subunit [cytoplasm]

1270. Importing YGL067W into peroxisome
   YGL067W_peptide [cytoplasm] -> YGL067W_peptide [peroxisome]

1271. Exporting YGL067W from peroxisome
   YGL067W_subunit [peroxisome] -> YGL067W_subunit [cytoplasm]

1272. Importing YEL041W into IMS mitochondrion
   YEL041W_peptide [cytoplasm] -> YEL041W_peptide [mitochondrial membrane]

1273. Importing YEL041W into Matrix mitochondrion
   YEL041W_peptide [mitochondrial membrane] -> YEL041W_peptide [mitochondrion]

1274. Exporting YEL041W from mitochondrion
   YEL041W_subunit [mitochondrion] -> YEL041W_subunit [cytoplasm]

1275. Importing YJR049C into IMS mitochondrion
   YJR049C_peptide [cytoplasm] -> YJR049C_peptide [mitochondrial membrane]

1276. Importing YJR049C into Matrix mitochondrion
   YJR049C_peptide [mitochondrial membrane] -> YJR049C_peptide [mitochondrion]

1277. Exporting YJR049C from mitochondrion
   YJR049C_subunit [mitochondrion] -> YJR049C_subunit [cytoplasm]

1278. Importing YPL188W into IMS mitochondrion
   YPL188W_peptide [cytoplasm] -> YPL188W_peptide [mitochondrial membrane]

1279. Importing YPL188W into Matrix mitochondrion
   YPL188W_peptide [mitochondrial membrane] -> YPL188W_peptide [mitochondrion]

1280. Exporting YPL188W from mitochondrion
   YPL188W_subunit [mitochondrion] -> YPL188W_subunit [cytoplasm]

1281. Importing YDL042C into nucleus
   YDL042C_peptide [cytoplasm] -> YDL042C_peptide [nucleus]

1282. Exporting YDL042C from nucleus
   YDL042C_subunit [nucleus] -> YDL042C_subunit [cytoplasm]

1283. Importing YDR191W into nucleus
   YDR191W_peptide [cytoplasm] -> YDR191W_peptide [nucleus]

1284. Exporting YDR191W from nucleus
   YDR191W_subunit [nucleus] -> YDR191W_subunit [cytoplasm]

1285. Importing YOL068C into nucleus
   YOL068C_peptide [cytoplasm] -> YOL068C_peptide [nucleus]

1286. Exporting YOL068C from nucleus
   YOL068C_subunit [nucleus] -> YOL068C_subunit [cytoplasm]

1287. Importing YOR025W into nucleus
   YOR025W_peptide [cytoplasm] -> YOR025W_peptide [nucleus]

1288. Exporting YOR025W from nucleus
   YOR025W_subunit [nucleus] -> YOR025W_subunit [cytoplasm]

1289. Importing YPL015C into nucleus
   YPL015C_peptide [cytoplasm] -> YPL015C_peptide [nucleus]

1290. Exporting YPL015C from nucleus
   YPL015C_subunit [nucleus] -> YPL015C_subunit [cytoplasm]

1291. Importing YHR074W into nucleus
   YHR074W_peptide [cytoplasm] -> YHR074W_peptide [nucleus]

1292. Exporting YHR074W from nucleus
   YHR074W_subunit [nucleus] -> YHR074W_subunit [cytoplasm]

1293. Importing YDL085W into IMS mitochondrion
   YDL085W_peptide [cytoplasm] -> YDL085W_peptide [mitochondrial membrane]

1294. Importing YDL085W into Matrix mitochondrion
   YDL085W_peptide [mitochondrial membrane] -> YDL085W_peptide [mitochondrion]

1295. Exporting YDL085W from mitochondrion
   YDL085W_subunit [mitochondrion] -> YDL085W_subunit [cytoplasm]

1296. Importing YMR145C into IMS mitochondrion
   YMR145C_peptide [cytoplasm] -> YMR145C_peptide [mitochondrial membrane]

1297. Importing YMR145C into Matrix mitochondrion
   YMR145C_peptide [mitochondrial membrane] -> YMR145C_peptide [mitochondrion]

1298. Exporting YMR145C from mitochondrion
   YMR145C_subunit [mitochondrion] -> YMR145C_subunit [cytoplasm]

1299. Importing YML120C into IMS mitochondrion
   YML120C_peptide [cytoplasm] -> YML120C_peptide [mitochondrial membrane]

1300. Importing YML120C into Matrix mitochondrion
   YML120C_peptide [mitochondrial membrane] -> YML120C_peptide [mitochondrion]

1301. Exporting YML120C from mitochondrion
   YML120C_subunit [mitochondrion] -> YML120C_subunit [cytoplasm]

1302. Importing YOR209C into IMS mitochondrion
   YOR209C_peptide [cytoplasm] -> YOR209C_peptide [mitochondrial membrane]

1303. Importing YOR209C into Matrix mitochondrion
   YOR209C_peptide [mitochondrial membrane] -> YOR209C_peptide [mitochondrion]

1304. Exporting YOR209C from mitochondrion
   YOR209C_subunit [mitochondrion] -> YOR209C_subunit [cytoplasm]

1305. Importing YGR010W into nucleus
   YGR010W_peptide [cytoplasm] -> YGR010W_peptide [nucleus]

1306. Exporting YGR010W from nucleus
   YGR010W_subunit [nucleus] -> YGR010W_subunit [cytoplasm]

1307. Importing YLR328W into nucleus
   YLR328W_peptide [cytoplasm] -> YLR328W_peptide [nucleus]

1308. Exporting YLR328W from nucleus
   YLR328W_subunit [nucleus] -> YLR328W_subunit [cytoplasm]

1309. Importing YFR047C into IMS mitochondrion
   YFR047C_peptide [cytoplasm] -> YFR047C_peptide [mitochondrial membrane]

1310. Importing YFR047C into Matrix mitochondrion
   YFR047C_peptide [mitochondrial membrane] -> YFR047C_peptide [mitochondrion]

1311. Exporting YFR047C from mitochondrion
   YFR047C_subunit [mitochondrion] -> YFR047C_subunit [cytoplasm]

1312. Importing YEL042W into Golgi
   YEL042W_peptide [cytoplasm] -> YEL042W_peptide [Golgi]

1313. Exporting YEL042W from Golgi
   YEL042W_subunit [Golgi] -> YEL042W_subunit [cytoplasm]

1314. Importing YJR019C into peroxisome
   YJR019C_peptide [cytoplasm] -> YJR019C_peptide [peroxisome]

1315. Exporting YJR019C from peroxisome
   YJR019C_subunit [peroxisome] -> YJR019C_subunit [cytoplasm]

1316. Importing YPR047W into IMS mitochondrion
   YPR047W_peptide [cytoplasm] -> YPR047W_peptide [mitochondrial membrane]

1317. Importing YPR047W into Matrix mitochondrion
   YPR047W_peptide [mitochondrial membrane] -> YPR047W_peptide [mitochondrion]

1318. Exporting YPR047W from mitochondrion
   YPR047W_subunit [mitochondrion] -> YPR047W_subunit [cytoplasm]

1319. Importing YBR183W into endoplasmic reticulum
   YBR183W_peptide [cytoplasm] -> YBR183W_peptide [endoplasmic reticulum]

1320. Exporting YBR183W from endoplasmic reticulum
   YBR183W_subunit [endoplasmic reticulum] -> YBR183W_subunit [cytoplasm]

1321. Importing YDR402C into endoplasmic reticulum
   YDR402C_peptide [cytoplasm] -> YDR402C_peptide [endoplasmic reticulum]

1322. Exporting YDR402C from endoplasmic reticulum
   YDR402C_subunit [endoplasmic reticulum] -> YDR402C_subunit [cytoplasm]

1323. Importing YDR294C into endoplasmic reticulum
   YDR294C_peptide [cytoplasm] -> YDR294C_peptide [endoplasmic reticulum]

1324. Exporting YDR294C from endoplasmic reticulum
   YDR294C_subunit [endoplasmic reticulum] -> YDR294C_subunit [cytoplasm]

1325. Importing YLR142W into IMS mitochondrion
   YLR142W_peptide [cytoplasm] -> YLR142W_peptide [mitochondrial membrane]

1326. Importing YLR142W into Matrix mitochondrion
   YLR142W_peptide [mitochondrial membrane] -> YLR142W_peptide [mitochondrion]

1327. Exporting YLR142W from mitochondrion
   YLR142W_subunit [mitochondrion] -> YLR142W_subunit [cytoplasm]

1328. Importing YER014W into IMS mitochondrion
   YER014W_peptide [cytoplasm] -> YER014W_peptide [mitochondrial membrane]

1329. Importing YER014W into Matrix mitochondrion
   YER014W_peptide [mitochondrial membrane] -> YER014W_peptide [mitochondrion]

1330. Exporting YER014W from mitochondrion
   YER014W_subunit [mitochondrion] -> YER014W_subunit [cytoplasm]

1331. Importing YLR209C into IMS mitochondrion
   YLR209C_peptide [cytoplasm] -> YLR209C_peptide [mitochondrial membrane]

1332. Importing YLR209C into Matrix mitochondrion
   YLR209C_peptide [mitochondrial membrane] -> YLR209C_peptide [mitochondrion]

1333. Exporting YLR209C from mitochondrion
   YLR209C_subunit [mitochondrion] -> YLR209C_subunit [cytoplasm]

1334. Importing YBR221C into IMS mitochondrion
   YBR221C_peptide [cytoplasm] -> YBR221C_peptide [mitochondrial membrane]

1335. Importing YBR221C into Matrix mitochondrion
   YBR221C_peptide [mitochondrial membrane] -> YBR221C_peptide [mitochondrion]

1336. Exporting YBR221C from mitochondrion
   YBR221C_subunit [mitochondrion] -> YBR221C_subunit [cytoplasm]

1337. Importing YER178W into IMS mitochondrion
   YER178W_peptide [cytoplasm] -> YER178W_peptide [mitochondrial membrane]

1338. Importing YER178W into Matrix mitochondrion
   YER178W_peptide [mitochondrial membrane] -> YER178W_peptide [mitochondrion]

1339. export YER178W subunit from mitochondrion
   YER178W_subunit [mitochondrion] -> YER178W_subunit [cytoplasm]

1340. Importing YGR193C into IMS mitochondrion
   YGR193C_peptide [cytoplasm] -> YGR193C_peptide [mitochondrial membrane]

1341. Importing YGR193C into Matrix mitochondrion
   YGR193C_peptide [mitochondrial membrane] -> YGR193C_peptide [mitochondrion]

1342. export YGR193C subunit from mitochondrion
   YGR193C_subunit [mitochondrion] -> YGR193C_subunit [cytoplasm]

1343. Importing YNL071W into IMS mitochondrion
   YNL071W_peptide [cytoplasm] -> YNL071W_peptide [mitochondrial membrane]

1344. Importing YNL071W into Matrix mitochondrion
   YNL071W_peptide [mitochondrial membrane] -> YNL071W_peptide [mitochondrion]

1345. export YNL071W subunit from mitochondrion
   YNL071W_subunit [mitochondrion] -> YNL071W_subunit [cytoplasm]

1346. Importing YDR236C into IMS mitochondrion
   YDR236C_peptide [cytoplasm] -> YDR236C_peptide [mitochondrial membrane]

1347. Importing YDR236C into Matrix mitochondrion
   YDR236C_peptide [mitochondrial membrane] -> YDR236C_peptide [mitochondrion]

1348. Exporting YDR236C from mitochondrion
   YDR236C_subunit [mitochondrion] -> YDR236C_subunit [cytoplasm]

1349. Importing YER070W into nucleus
   YER070W_peptide [cytoplasm] -> YER070W_peptide [nucleus]

1350. Exporting YER070W from nucleus
   YER070W_subunit [nucleus] -> YER070W_subunit [cytoplasm]

1351. Importing YGR180C into nucleus
   YGR180C_peptide [cytoplasm] -> YGR180C_peptide [nucleus]

1352. Exporting YGR180C from nucleus
   YGR180C_subunit [nucleus] -> YGR180C_subunit [cytoplasm]

1353. Importing YIL066C into nucleus
   YIL066C_peptide [cytoplasm] -> YIL066C_peptide [nucleus]

1354. Exporting YIL066C from nucleus
   YIL066C_subunit [nucleus] -> YIL066C_subunit [cytoplasm]

1355. Importing YJL026W into nucleus
   YJL026W_peptide [cytoplasm] -> YJL026W_peptide [nucleus]

1356. Exporting YJL026W from nucleus
   YJL026W_subunit [nucleus] -> YJL026W_subunit [cytoplasm]

1357. Importing YBR058C-A into endoplasmic reticulum
   YBR058C-A_peptide [cytoplasm] -> YBR058C-A_peptide [endoplasmic reticulum]

1358. Exporting YBR058C-A from endoplasmic reticulum
   YBR058C-A_subunit [endoplasmic reticulum] -> YBR058C-A_subunit [cytoplasm]

1359. Importing YDR062W into endoplasmic reticulum
   YDR062W_peptide [cytoplasm] -> YDR062W_peptide [endoplasmic reticulum]

1360. export YDR062W subunit from endoplasmic reticulum
   YDR062W_subunit [endoplasmic reticulum] -> YDR062W_subunit [cytoplasm]

1361. Importing YMR296C into endoplasmic reticulum
   YMR296C_peptide [cytoplasm] -> YMR296C_peptide [endoplasmic reticulum]

1362. export YMR296C subunit from endoplasmic reticulum
   YMR296C_subunit [endoplasmic reticulum] -> YMR296C_subunit [cytoplasm]

1363. Importing YJL134W into endoplasmic reticulum
   YJL134W_peptide [cytoplasm] -> YJL134W_peptide [endoplasmic reticulum]

1364. Exporting YJL134W from endoplasmic reticulum
   YJL134W_subunit [endoplasmic reticulum] -> YJL134W_subunit [cytoplasm]

1365. Importing YKR053C into endoplasmic reticulum
   YKR053C_peptide [cytoplasm] -> YKR053C_peptide [endoplasmic reticulum]

1366. Exporting YKR053C from endoplasmic reticulum
   YKR053C_subunit [endoplasmic reticulum] -> YKR053C_subunit [cytoplasm]

1367. Importing YLR260W into endoplasmic reticulum
   YLR260W_peptide [cytoplasm] -> YLR260W_peptide [endoplasmic reticulum]

1368. Exporting YLR260W from endoplasmic reticulum
   YLR260W_subunit [endoplasmic reticulum] -> YLR260W_subunit [cytoplasm]

1369. Importing YOR171C into endoplasmic reticulum
   YOR171C_peptide [cytoplasm] -> YOR171C_peptide [endoplasmic reticulum]

1370. Exporting YOR171C from endoplasmic reticulum
   YOR171C_subunit [endoplasmic reticulum] -> YOR171C_subunit [cytoplasm]

1371. Importing YGR175C into endoplasmic reticulum
   YGR175C_peptide [cytoplasm] -> YGR175C_peptide [endoplasmic reticulum]

1372. Exporting YGR175C from endoplasmic reticulum
   YGR175C_subunit [endoplasmic reticulum] -> YGR175C_subunit [cytoplasm]

1373. Importing YDR178W into IMS mitochondrion
   YDR178W_peptide [cytoplasm] -> YDR178W_peptide [mitochondrial membrane]

1374. Importing YDR178W into Matrix mitochondrion
   YDR178W_peptide [mitochondrial membrane] -> YDR178W_peptide [mitochondrion]

1375. Exporting YDR178W from mitochondrion
   YDR178W_subunit [mitochondrion] -> YDR178W_subunit [cytoplasm]

1376. Importing YJL045W into IMS mitochondrion
   YJL045W_peptide [cytoplasm] -> YJL045W_peptide [mitochondrial membrane]

1377. Importing YJL045W into Matrix mitochondrion
   YJL045W_peptide [mitochondrial membrane] -> YJL045W_peptide [mitochondrion]

1378. export YJL045W subunit from mitochondrion
   YJL045W_subunit [mitochondrion] -> YJL045W_subunit [cytoplasm]

1379. Importing YKL141W into IMS mitochondrion
   YKL141W_peptide [cytoplasm] -> YKL141W_peptide [mitochondrial membrane]

1380. Importing YKL141W into Matrix mitochondrion
   YKL141W_peptide [mitochondrial membrane] -> YKL141W_peptide [mitochondrion]

1381. export YKL141W subunit from mitochondrion
   YKL141W_subunit [mitochondrion] -> YKL141W_subunit [cytoplasm]

1382. Importing YLL041C into IMS mitochondrion
   YLL041C_peptide [cytoplasm] -> YLL041C_peptide [mitochondrial membrane]

1383. Importing YLL041C into Matrix mitochondrion
   YLL041C_peptide [mitochondrial membrane] -> YLL041C_peptide [mitochondrion]

1384. export YLL041C subunit from mitochondrion
   YLL041C_subunit [mitochondrion] -> YLL041C_subunit [cytoplasm]

1385. Importing YKL148C into IMS mitochondrion
   YKL148C_peptide [cytoplasm] -> YKL148C_peptide [mitochondrial membrane]

1386. Importing YKL148C into Matrix mitochondrion
   YKL148C_peptide [mitochondrial membrane] -> YKL148C_peptide [mitochondrion]

1387. export YKL148C subunit from mitochondrion
   YKL148C_subunit [mitochondrion] -> YKL148C_subunit [cytoplasm]

1388. Importing YIL162W into extracellular
   YIL162W_peptide [cytoplasm] -> YIL162W_peptide [extracellular]

1389. Exporting YIL162W from extracellular
   YIL162W_subunit [extracellular] -> YIL162W_subunit [cytoplasm]

1390. Importing YBR092C into extracellular
   YBR092C_peptide [cytoplasm] -> YBR092C_peptide [extracellular]

1391. Exporting YBR092C from extracellular
   YBR092C_subunit [extracellular] -> YBR092C_subunit [cytoplasm]

1392. Importing YGR209C into nucleus
   YGR209C_peptide [cytoplasm] -> YGR209C_peptide [nucleus]

1393. Exporting YGR209C from nucleus
   YGR209C_subunit [nucleus] -> YGR209C_subunit [cytoplasm]

1394. Importing YIL010W into nucleus
   YIL010W_peptide [cytoplasm] -> YIL010W_peptide [nucleus]

1395. export YIL010W subunit from nucleus
   YIL010W_subunit [nucleus] -> YIL010W_subunit [cytoplasm]

1396. Importing YLR043C into nucleus
   YLR043C_peptide [cytoplasm] -> YLR043C_peptide [nucleus]

1397. export YLR043C subunit from nucleus
   YLR043C_subunit [nucleus] -> YLR043C_subunit [cytoplasm]

1398. Importing YHR106W into IMS mitochondrion
   YHR106W_peptide [cytoplasm] -> YHR106W_peptide [mitochondrial membrane]

1399. Importing YHR106W into Matrix mitochondrion
   YHR106W_peptide [mitochondrial membrane] -> YHR106W_peptide [mitochondrion]

1400. export YHR106W subunit from mitochondrion
   YHR106W_subunit [mitochondrion] -> YHR106W_subunit [cytoplasm]

1401. Importing YKL194C into IMS mitochondrion
   YKL194C_peptide [cytoplasm] -> YKL194C_peptide [mitochondrial membrane]

1402. Importing YKL194C into Matrix mitochondrion
   YKL194C_peptide [mitochondrial membrane] -> YKL194C_peptide [mitochondrion]

1403. Exporting YKL194C from mitochondrion
   YKL194C_subunit [mitochondrion] -> YKL194C_subunit [cytoplasm]

1404. Importing YBR003W into IMS mitochondrion
   YBR003W_peptide [cytoplasm] -> YBR003W_peptide [mitochondrial membrane]

1405. Importing YBR003W into Matrix mitochondrion
   YBR003W_peptide [mitochondrial membrane] -> YBR003W_peptide [mitochondrion]

1406. Exporting YBR003W from mitochondrion
   YBR003W_subunit [mitochondrion] -> YBR003W_subunit [cytoplasm]

1407. Importing YDR268W into IMS mitochondrion
   YDR268W_peptide [cytoplasm] -> YDR268W_peptide [mitochondrial membrane]

1408. Importing YDR268W into Matrix mitochondrion
   YDR268W_peptide [mitochondrial membrane] -> YDR268W_peptide [mitochondrion]

1409. Exporting YDR268W from mitochondrion
   YDR268W_subunit [mitochondrion] -> YDR268W_subunit [cytoplasm]

1410. Importing YPL097W into IMS mitochondrion
   YPL097W_peptide [cytoplasm] -> YPL097W_peptide [mitochondrial membrane]

1411. Importing YPL097W into Matrix mitochondrion
   YPL097W_peptide [mitochondrial membrane] -> YPL097W_peptide [mitochondrion]

1412. Exporting YPL097W from mitochondrion
   YPL097W_subunit [mitochondrion] -> YPL097W_subunit [cytoplasm]

1413. Importing YKL024C into nucleus
   YKL024C_peptide [cytoplasm] -> YKL024C_peptide [nucleus]

1414. Exporting YKL024C from nucleus
   YKL024C_subunit [nucleus] -> YKL024C_subunit [cytoplasm]

1415. Importing YGR094W into IMS mitochondrion
   YGR094W_peptide [cytoplasm] -> YGR094W_peptide [mitochondrial membrane]

1416. Importing YGR094W into Matrix mitochondrion
   YGR094W_peptide [mitochondrial membrane] -> YGR094W_peptide [mitochondrion]

1417. Exporting YGR094W from mitochondrion
   YGR094W_subunit [mitochondrion] -> YGR094W_subunit [cytoplasm]

1418. Importing YDL131W into IMS mitochondrion
   YDL131W_peptide [cytoplasm] -> YDL131W_peptide [mitochondrial membrane]

1419. Importing YDL131W into Matrix mitochondrion
   YDL131W_peptide [mitochondrial membrane] -> YDL131W_peptide [mitochondrion]

1420. Exporting YDL131W from mitochondrion
   YDL131W_subunit [mitochondrion] -> YDL131W_subunit [cytoplasm]

1421. Importing YDL182W into IMS mitochondrion
   YDL182W_peptide [cytoplasm] -> YDL182W_peptide [mitochondrial membrane]

1422. Importing YDL182W into Matrix mitochondrion
   YDL182W_peptide [mitochondrial membrane] -> YDL182W_peptide [mitochondrion]

1423. Exporting YDL182W from mitochondrion
   YDL182W_subunit [mitochondrion] -> YDL182W_subunit [cytoplasm]

1424. Importing YDL066W into IMS mitochondrion
   YDL066W_peptide [cytoplasm] -> YDL066W_peptide [mitochondrial membrane]

1425. Importing YDL066W into Matrix mitochondrion
   YDL066W_peptide [mitochondrial membrane] -> YDL066W_peptide [mitochondrion]

1426. Exporting YDL066W from mitochondrion
   YDL066W_subunit [mitochondrion] -> YDL066W_subunit [cytoplasm]

1427. Importing YER061C into IMS mitochondrion
   YER061C_peptide [cytoplasm] -> YER061C_peptide [mitochondrial membrane]

1428. Importing YER061C into Matrix mitochondrion
   YER061C_peptide [mitochondrial membrane] -> YER061C_peptide [mitochondrion]

1429. Exporting YER061C from mitochondrion
   YER061C_subunit [mitochondrion] -> YER061C_subunit [cytoplasm]

1430. Importing YKL055C into IMS mitochondrion
   YKL055C_peptide [cytoplasm] -> YKL055C_peptide [mitochondrial membrane]

1431. Importing YKL055C into Matrix mitochondrion
   YKL055C_peptide [mitochondrial membrane] -> YKL055C_peptide [mitochondrion]

1432. Exporting YKL055C from mitochondrion
   YKL055C_subunit [mitochondrion] -> YKL055C_subunit [cytoplasm]

1433. Importing YHR067W into IMS mitochondrion
   YHR067W_peptide [cytoplasm] -> YHR067W_peptide [mitochondrial membrane]

1434. Importing YHR067W into Matrix mitochondrion
   YHR067W_peptide [mitochondrial membrane] -> YHR067W_peptide [mitochondrion]

1435. Exporting YHR067W from mitochondrion
   YHR067W_subunit [mitochondrion] -> YHR067W_subunit [cytoplasm]

1436. Importing YBR026C into IMS mitochondrion
   YBR026C_peptide [cytoplasm] -> YBR026C_peptide [mitochondrial membrane]

1437. Importing YBR026C into Matrix mitochondrion
   YBR026C_peptide [mitochondrial membrane] -> YBR026C_peptide [mitochondrion]

1438. Exporting YBR026C from mitochondrion
   YBR026C_subunit [mitochondrion] -> YBR026C_subunit [cytoplasm]

1439. Importing YJL196C into endoplasmic reticulum
   YJL196C_peptide [cytoplasm] -> YJL196C_peptide [endoplasmic reticulum]

1440. Exporting YJL196C from endoplasmic reticulum
   YJL196C_subunit [endoplasmic reticulum] -> YJL196C_subunit [cytoplasm]

1441. Importing YCR034W into endoplasmic reticulum
   YCR034W_peptide [cytoplasm] -> YCR034W_peptide [endoplasmic reticulum]

1442. Exporting YCR034W from endoplasmic reticulum
   YCR034W_subunit [endoplasmic reticulum] -> YCR034W_subunit [cytoplasm]

1443. Importing YLR372W into endoplasmic reticulum
   YLR372W_peptide [cytoplasm] -> YLR372W_peptide [endoplasmic reticulum]

1444. Exporting YLR372W from endoplasmic reticulum
   YLR372W_subunit [endoplasmic reticulum] -> YLR372W_subunit [cytoplasm]

1445. Importing YBR159W into endoplasmic reticulum
   YBR159W_peptide [cytoplasm] -> YBR159W_peptide [endoplasmic reticulum]

1446. Exporting YBR159W from endoplasmic reticulum
   YBR159W_subunit [endoplasmic reticulum] -> YBR159W_subunit [cytoplasm]

1447. Importing YJL097W into endoplasmic reticulum
   YJL097W_peptide [cytoplasm] -> YJL097W_peptide [endoplasmic reticulum]

1448. Exporting YJL097W from endoplasmic reticulum
   YJL097W_subunit [endoplasmic reticulum] -> YJL097W_subunit [cytoplasm]

1449. Importing YDL015C into endoplasmic reticulum
   YDL015C_peptide [cytoplasm] -> YDL015C_peptide [endoplasmic reticulum]

1450. Exporting YDL015C from endoplasmic reticulum
   YDL015C_subunit [endoplasmic reticulum] -> YDL015C_subunit [cytoplasm]

1451. Importing YGL055W into endoplasmic reticulum
   YGL055W_peptide [cytoplasm] -> YGL055W_peptide [endoplasmic reticulum]

1452. Exporting YGL055W from endoplasmic reticulum
   YGL055W_subunit [endoplasmic reticulum] -> YGL055W_subunit [cytoplasm]

1453. Importing YOR317W into endoplasmic reticulum
   YOR317W_peptide [cytoplasm] -> YOR317W_peptide [endoplasmic reticulum]

1454. Exporting YOR317W from endoplasmic reticulum
   YOR317W_subunit [endoplasmic reticulum] -> YOR317W_subunit [cytoplasm]

1455. Importing YMR246W into endoplasmic reticulum
   YMR246W_peptide [cytoplasm] -> YMR246W_peptide [endoplasmic reticulum]

1456. Exporting YMR246W from endoplasmic reticulum
   YMR246W_subunit [endoplasmic reticulum] -> YMR246W_subunit [cytoplasm]

1457. Importing YOR317W into lipid particle
   YOR317W_peptide [cytoplasm] -> YOR317W_peptide [lipid particle]

1458. Exporting YOR317W from lipid particle
   YOR317W_subunit [lipid particle] -> YOR317W_subunit [cytoplasm]

1459. Importing YMR246W into lipid particle
   YMR246W_peptide [cytoplasm] -> YMR246W_peptide [lipid particle]

1460. Exporting YMR246W from lipid particle
   YMR246W_subunit [lipid particle] -> YMR246W_subunit [cytoplasm]

1461. Importing YIL009W into cell envelope
   YIL009W_peptide [cytoplasm] -> YIL009W_peptide [cell envelope]

1462. Exporting YIL009W from cell envelope
   YIL009W_subunit [cell envelope] -> YIL009W_subunit [cytoplasm]

1463. Importing YBR041W into endoplasmic reticulum
   YBR041W_peptide [cytoplasm] -> YBR041W_peptide [endoplasmic reticulum]

1464. Exporting YBR041W from endoplasmic reticulum
   YBR041W_subunit [endoplasmic reticulum] -> YBR041W_subunit [cytoplasm]

1465. Importing YBR041W into lipid particle
   YBR041W_peptide [cytoplasm] -> YBR041W_peptide [lipid particle]

1466. Exporting YBR041W from lipid particle
   YBR041W_subunit [lipid particle] -> YBR041W_subunit [cytoplasm]

1467. Importing YLR284C into peroxisome
   YLR284C_peptide [cytoplasm] -> YLR284C_peptide [peroxisome]

1468. Exporting YLR284C from peroxisome
   YLR284C_subunit [peroxisome] -> YLR284C_subunit [cytoplasm]

1469. Importing YOR180C into peroxisome
   YOR180C_peptide [cytoplasm] -> YOR180C_peptide [peroxisome]

1470. Exporting YOR180C from peroxisome
   YOR180C_subunit [peroxisome] -> YOR180C_subunit [cytoplasm]

1471. Importing YNL202W into peroxisome
   YNL202W_peptide [cytoplasm] -> YNL202W_peptide [peroxisome]

1472. Exporting YNL202W from peroxisome
   YNL202W_subunit [peroxisome] -> YNL202W_subunit [cytoplasm]

1473. Importing YBL011W into endoplasmic reticulum
   YBL011W_peptide [cytoplasm] -> YBL011W_peptide [endoplasmic reticulum]

1474. Exporting YBL011W from endoplasmic reticulum
   YBL011W_subunit [endoplasmic reticulum] -> YBL011W_subunit [cytoplasm]

1475. Importing YKR067W into endoplasmic reticulum
   YKR067W_peptide [cytoplasm] -> YKR067W_peptide [endoplasmic reticulum]

1476. Exporting YKR067W from endoplasmic reticulum
   YKR067W_subunit [endoplasmic reticulum] -> YKR067W_subunit [cytoplasm]

1477. Importing YKR067W into lipid particle
   YKR067W_peptide [cytoplasm] -> YKR067W_peptide [lipid particle]

1478. Exporting YKR067W from lipid particle
   YKR067W_subunit [lipid particle] -> YKR067W_subunit [cytoplasm]

1479. Importing YIL124W into endoplasmic reticulum
   YIL124W_peptide [cytoplasm] -> YIL124W_peptide [endoplasmic reticulum]

1480. Exporting YIL124W from endoplasmic reticulum
   YIL124W_subunit [endoplasmic reticulum] -> YIL124W_subunit [cytoplasm]

1481. Importing YIL124W into lipid particle
   YIL124W_peptide [cytoplasm] -> YIL124W_peptide [lipid particle]

1482. Exporting YIL124W from lipid particle
   YIL124W_subunit [lipid particle] -> YIL124W_subunit [cytoplasm]

1483. Importing YOR175C into endoplasmic reticulum
   YOR175C_peptide [cytoplasm] -> YOR175C_peptide [endoplasmic reticulum]

1484. Exporting YOR175C from endoplasmic reticulum
   YOR175C_subunit [endoplasmic reticulum] -> YOR175C_subunit [cytoplasm]

1485. Importing YDL052C into endoplasmic reticulum
   YDL052C_peptide [cytoplasm] -> YDL052C_peptide [endoplasmic reticulum]

1486. Exporting YDL052C from endoplasmic reticulum
   YDL052C_subunit [endoplasmic reticulum] -> YDL052C_subunit [cytoplasm]

1487. Importing YDL052C into lipid particle
   YDL052C_peptide [cytoplasm] -> YDL052C_peptide [lipid particle]

1488. Exporting YDL052C from lipid particle
   YDL052C_subunit [lipid particle] -> YDL052C_subunit [cytoplasm]

1489. Importing YKR089C into lipid particle
   YKR089C_peptide [cytoplasm] -> YKR089C_peptide [lipid particle]

1490. Exporting YKR089C from lipid particle
   YKR089C_subunit [lipid particle] -> YKR089C_subunit [cytoplasm]

1491. Importing YOR081C into lipid particle
   YOR081C_peptide [cytoplasm] -> YOR081C_peptide [lipid particle]

1492. Exporting YOR081C from lipid particle
   YOR081C_subunit [lipid particle] -> YOR081C_subunit [cytoplasm]

1493. Importing YMR165C into endoplasmic reticulum
   YMR165C_peptide [cytoplasm] -> YMR165C_peptide [endoplasmic reticulum]

1494. Exporting YMR165C from endoplasmic reticulum
   YMR165C_subunit [endoplasmic reticulum] -> YMR165C_subunit [cytoplasm]

1495. Importing YDR284C into vacuolar membrane
   YDR284C_peptide [cytoplasm] -> YDR284C_peptide [vacuolar membrane]

1496. Exporting YDR284C from vacuolar membrane
   YDR284C_subunit [vacuolar membrane] -> YDR284C_subunit [cytoplasm]

1497. Importing YDR503C into Golgi
   YDR503C_peptide [cytoplasm] -> YDR503C_peptide [Golgi]

1498. Exporting YDR503C from Golgi
   YDR503C_subunit [Golgi] -> YDR503C_subunit [cytoplasm]

1499. Importing YOR245C into endoplasmic reticulum
   YOR245C_peptide [cytoplasm] -> YOR245C_peptide [endoplasmic reticulum]

1500. Exporting YOR245C from endoplasmic reticulum
   YOR245C_subunit [endoplasmic reticulum] -> YOR245C_subunit [cytoplasm]

1501. Importing YOR245C into lipid particle
   YOR245C_peptide [cytoplasm] -> YOR245C_peptide [lipid particle]

1502. Exporting YOR245C from lipid particle
   YOR245C_subunit [lipid particle] -> YOR245C_subunit [cytoplasm]

1503. Importing YBR029C into endoplasmic reticulum
   YBR029C_peptide [cytoplasm] -> YBR029C_peptide [endoplasmic reticulum]

1504. Exporting YBR029C from endoplasmic reticulum
   YBR029C_subunit [endoplasmic reticulum] -> YBR029C_subunit [cytoplasm]

1505. Importing YBR029C into mitochondrial membrane
   YBR029C_peptide [cytoplasm] -> YBR029C_peptide [mitochondrial membrane]

1506. Exporting YBR029C from mitochondrial membrane
   YBR029C_subunit [mitochondrial membrane] -> YBR029C_subunit [cytoplasm]

1507. Importing YER026C into endoplasmic reticulum
   YER026C_peptide [cytoplasm] -> YER026C_peptide [endoplasmic reticulum]

1508. Exporting YER026C from endoplasmic reticulum
   YER026C_subunit [endoplasmic reticulum] -> YER026C_subunit [cytoplasm]

1509. Importing YPR113W into endoplasmic reticulum
   YPR113W_peptide [cytoplasm] -> YPR113W_peptide [endoplasmic reticulum]

1510. Exporting YPR113W from endoplasmic reticulum
   YPR113W_subunit [endoplasmic reticulum] -> YPR113W_subunit [cytoplasm]

1511. Importing YBR042C into endoplasmic reticulum
   YBR042C_peptide [cytoplasm] -> YBR042C_peptide [endoplasmic reticulum]

1512. Exporting YBR042C from endoplasmic reticulum
   YBR042C_subunit [endoplasmic reticulum] -> YBR042C_subunit [cytoplasm]

1513. Importing YNL169C into mitochondrial membrane
   YNL169C_peptide [cytoplasm] -> YNL169C_peptide [mitochondrial membrane]

1514. Exporting YNL169C from mitochondrial membrane
   YNL169C_subunit [mitochondrial membrane] -> YNL169C_subunit [cytoplasm]

1515. Importing YGR170W into Golgi
   YGR170W_peptide [cytoplasm] -> YGR170W_peptide [Golgi]

1516. Exporting YGR170W from Golgi
   YGR170W_subunit [Golgi] -> YGR170W_subunit [cytoplasm]

1517. Importing YGR170W into vacuolar membrane
   YGR170W_peptide [cytoplasm] -> YGR170W_peptide [vacuolar membrane]

1518. Exporting YGR170W from vacuolar membrane
   YGR170W_subunit [vacuolar membrane] -> YGR170W_subunit [cytoplasm]

1519. Importing YGR157W into endoplasmic reticulum
   YGR157W_peptide [cytoplasm] -> YGR157W_peptide [endoplasmic reticulum]

1520. Exporting YGR157W from endoplasmic reticulum
   YGR157W_subunit [endoplasmic reticulum] -> YGR157W_subunit [cytoplasm]

1521. Importing YJR073C into endoplasmic reticulum
   YJR073C_peptide [cytoplasm] -> YJR073C_peptide [endoplasmic reticulum]

1522. Exporting YJR073C from endoplasmic reticulum
   YJR073C_subunit [endoplasmic reticulum] -> YJR073C_subunit [cytoplasm]

1523. Importing YOR311C into endoplasmic reticulum
   YOR311C_peptide [cytoplasm] -> YOR311C_peptide [endoplasmic reticulum]

1524. Exporting YOR311C from endoplasmic reticulum
   YOR311C_subunit [endoplasmic reticulum] -> YOR311C_subunit [cytoplasm]

1525. Importing YHR123W into endoplasmic reticulum
   YHR123W_peptide [cytoplasm] -> YHR123W_peptide [endoplasmic reticulum]

1526. Exporting YHR123W from endoplasmic reticulum
   YHR123W_subunit [endoplasmic reticulum] -> YHR123W_subunit [cytoplasm]

1527. Importing YNL130C into endoplasmic reticulum
   YNL130C_peptide [cytoplasm] -> YNL130C_peptide [endoplasmic reticulum]

1528. Exporting YNL130C from endoplasmic reticulum
   YNL130C_subunit [endoplasmic reticulum] -> YNL130C_subunit [cytoplasm]

1529. Importing YCL004W into mitochondrial membrane
   YCL004W_peptide [cytoplasm] -> YCL004W_peptide [mitochondrial membrane]

1530. Exporting YCL004W from mitochondrial membrane
   YCL004W_subunit [mitochondrial membrane] -> YCL004W_subunit [cytoplasm]

1531. Importing YHR100C into mitochondrial membrane
   YHR100C_peptide [cytoplasm] -> YHR100C_peptide [mitochondrial membrane]

1532. Exporting YHR100C from mitochondrial membrane
   YHR100C_subunit [mitochondrial membrane] -> YHR100C_subunit [cytoplasm]

1533. Importing YDL142C into mitochondrial membrane
   YDL142C_peptide [cytoplasm] -> YDL142C_peptide [mitochondrial membrane]

1534. Exporting YDL142C from mitochondrial membrane
   YDL142C_subunit [mitochondrial membrane] -> YDL142C_subunit [cytoplasm]

1535. Importing YGR110W into mitochondrial membrane
   YGR110W_peptide [cytoplasm] -> YGR110W_peptide [mitochondrial membrane]

1536. Exporting YGR110W from mitochondrial membrane
   YGR110W_subunit [mitochondrial membrane] -> YGR110W_subunit [cytoplasm]

1537. Importing YPR140W into mitochondrial membrane
   YPR140W_peptide [cytoplasm] -> YPR140W_peptide [mitochondrial membrane]

1538. Exporting YPR140W from mitochondrial membrane
   YPR140W_subunit [mitochondrial membrane] -> YPR140W_subunit [cytoplasm]

1539. Importing YJL100W into cell envelope
   YJL100W_peptide [cytoplasm] -> YJL100W_peptide [cell envelope]

1540. Exporting YJL100W from cell envelope
   YJL100W_subunit [cell envelope] -> YJL100W_subunit [cytoplasm]

1541. Importing YLR305C into cell envelope
   YLR305C_peptide [cytoplasm] -> YLR305C_peptide [cell envelope]

1542. Exporting YLR305C from cell envelope
   YLR305C_subunit [cell envelope] -> YLR305C_subunit [cytoplasm]

1543. Importing YJL100W into vacuolar membrane
   YJL100W_peptide [cytoplasm] -> YJL100W_peptide [vacuolar membrane]

1544. Exporting YJL100W from vacuolar membrane
   YJL100W_subunit [vacuolar membrane] -> YJL100W_subunit [cytoplasm]

1545. Importing YDR373W into Golgi
   YDR373W_peptide [cytoplasm] -> YDR373W_peptide [Golgi]

1546. Exporting YDR373W from Golgi
   YDR373W_subunit [Golgi] -> YDR373W_subunit [cytoplasm]

1547. Importing YNL267W into Golgi
   YNL267W_peptide [cytoplasm] -> YNL267W_peptide [Golgi]

1548. export YNL267W subunit from Golgi
   YNL267W_subunit [Golgi] -> YNL267W_subunit [cytoplasm]

1549. Importing YNL267W into nucleus
   YNL267W_peptide [cytoplasm] -> YNL267W_peptide [nucleus]

1550. Exporting YNL267W from nucleus
   YNL267W_subunit [nucleus] -> YNL267W_subunit [cytoplasm]

1551. Importing YBR097W into vacuolar membrane
   YBR097W_peptide [cytoplasm] -> YBR097W_peptide [vacuolar membrane]

1552. Exporting YBR097W from vacuolar membrane
   YBR097W_subunit [vacuolar membrane] -> YBR097W_subunit [cytoplasm]

1553. Importing YLR240W into vacuolar membrane
   YLR240W_peptide [cytoplasm] -> YLR240W_peptide [vacuolar membrane]

1554. export YLR240W subunit from vacuolar membrane
   YLR240W_subunit [vacuolar membrane] -> YLR240W_subunit [cytoplasm]

1555. Importing YDR208W into nucleus
   YDR208W_peptide [cytoplasm] -> YDR208W_peptide [nucleus]

1556. Exporting YDR208W from nucleus
   YDR208W_subunit [nucleus] -> YDR208W_subunit [cytoplasm]

1557. Importing YDR208W into cell envelope
   YDR208W_peptide [cytoplasm] -> YDR208W_peptide [cell envelope]

1558. Exporting YDR208W from cell envelope
   YDR208W_subunit [cell envelope] -> YDR208W_subunit [cytoplasm]

1559. Importing YFR019W into vacuolar membrane
   YFR019W_peptide [cytoplasm] -> YFR019W_peptide [vacuolar membrane]

1560. Exporting YFR019W from vacuolar membrane
   YFR019W_subunit [vacuolar membrane] -> YFR019W_subunit [cytoplasm]

1561. Importing YNR008W into endoplasmic reticulum
   YNR008W_peptide [cytoplasm] -> YNR008W_peptide [endoplasmic reticulum]

1562. Exporting YNR008W from endoplasmic reticulum
   YNR008W_subunit [endoplasmic reticulum] -> YNR008W_subunit [cytoplasm]

1563. Importing YML059C into endoplasmic reticulum
   YML059C_peptide [cytoplasm] -> YML059C_peptide [endoplasmic reticulum]

1564. Exporting YML059C from endoplasmic reticulum
   YML059C_subunit [endoplasmic reticulum] -> YML059C_subunit [cytoplasm]

1565. Importing YMR008C into cell envelope
   YMR008C_peptide [cytoplasm] -> YMR008C_peptide [cell envelope]

1566. Exporting YMR008C from cell envelope
   YMR008C_subunit [cell envelope] -> YMR008C_subunit [cytoplasm]

1567. Importing YMR006C into cell envelope
   YMR006C_peptide [cytoplasm] -> YMR006C_peptide [cell envelope]

1568. Exporting YMR006C from cell envelope
   YMR006C_subunit [cell envelope] -> YMR006C_subunit [cytoplasm]

1569. Importing YOL011W into cell envelope
   YOL011W_peptide [cytoplasm] -> YOL011W_peptide [cell envelope]

1570. Exporting YOL011W from cell envelope
   YOL011W_subunit [cell envelope] -> YOL011W_subunit [cytoplasm]

1571. Importing YPL268W into nucleus
   YPL268W_peptide [cytoplasm] -> YPL268W_peptide [nucleus]

1572. Exporting YPL268W from nucleus
   YPL268W_subunit [nucleus] -> YPL268W_subunit [cytoplasm]

1573. Importing YPL206C into mitochondrial membrane
   YPL206C_peptide [cytoplasm] -> YPL206C_peptide [mitochondrial membrane]

1574. Exporting YPL206C from mitochondrial membrane
   YPL206C_subunit [mitochondrial membrane] -> YPL206C_subunit [cytoplasm]